One subsystem of bin_19 (msysbio/microbetag), a genome-scale metabolic model of an organism or community that the file does not name: 103 reactions and 80 genes.
The model file names no subsystems; reactions are grouped by the subsystem or pathway that their identifiers have in BiGG, VMH, KEGG or MetaCyc, so a group may be only a fragment of its pathway.

- 4-Hydroxy-L-threonine + ATP => ADP + H+ + O-Phospho-4-hydroxy-L-threonine in the cytosol. 4-Hydroxy-L-threonine kinase (EC 2.7.1), no gene assigned.
- L-Glutamate + 2-Oxo-3-hydroxy-4-phosphobutanoate <=> 2-Oxoglutarate + O-Phospho-4-hydroxy-L-threonine in the cytosol. O-Phospho-4-hydroxy-L-threonine:2-oxoglutarate aminotransferase (EC 2.6.1.52), encoded by c_000000000014_453252_454346__.
- 1-deoxy-D-xylulose 5-phosphate + Nicotinamide adenine dinucleotide + O-Phospho-4-hydroxy-L-threonine => CO2 + 2 H2O + H+ + Nicotinamide adenine dinucleotide - reduced + Pyridoxine 5'-phosphate + Phosphate in the cytosol. Pyridoxine 5'-phosphate synthase, encoded by c_000000000003_358270_359022__ or (c_000000000003_358270_359022__ and c_000000002570_1426_2457__).
- O2 + Pyridoxine 5'-phosphate => Hydrogen peroxide + Pyridoxal 5'-phosphate in the cytosol. Pyridoxine 5'-phosphate oxidase (EC 1.4.3.5), encoded by c_000000000087_51334_51987__.
- D-Alanine + Pyridoxal 5'-phosphate => Pyridoxamine 5'-phosphate + Pyruvate in the cytosol. D-alanine transaminase, encoded by c_000000002570_36832_38106__.
- H2O + O2 + Pyridoxamine 5'-phosphate => Hydrogen peroxide + Ammonium + Pyridoxal 5'-phosphate in the cytosol. Pyridoxamine 5'-phosphate oxidase (EC 1.4.3.5), encoded by c_000000000087_51334_51987__.
- L-Alanine + Pyridoxal 5'-phosphate => Pyridoxamine 5'-phosphate + Pyruvate in the cytosol. Alanine transaminase, encoded by c_000000002570_36832_38106__.
- Glyceraldehyde 3-phosphate + H+ + Pyruvate => CO2 + 1-deoxy-D-xylulose 5-phosphate in the cytosol. 1-deoxy-D-xylulose 5-phosphate synthase (EC 2.2.1.7), encoded by c_000000000255_57149_59044__.
- 1-deoxy-D-xylulose 5-phosphate + H+ + Nicotinamide adenine dinucleotide phosphate - reduced => 2-C-methyl-D-erythritol 4-phosphate + Nicotinamide adenine dinucleotide phosphate in the cytosol. 1-deoxy-D-xylulose reductoisomerase (EC 1.1.1.267), encoded by c_000000000008_24009_25181__.
- 2-C-methyl-D-erythritol 4-phosphate + CTP + H+ => 4-(cytidine 5'-diphospho)-2-C-methyl-D-erythritol + Diphosphate in the cytosol. 2-C-methyl-D-erythritol 4-phosphate cytidylyltransferase (EC 2.7.7.60), encoded by c_000000000005_509346_510098__.
- 4-(cytidine 5'-diphospho)-2-C-methyl-D-erythritol + ATP => 2-phospho-4-(cytidine 5'-diphospho)-2-C-methyl-D-erythritol + ADP + H+ in the cytosol. 4-(cytidine 5'-diphospho)-2-C-methyl-D-erythritol kinase (EC 2.7.1.148), encoded by c_000000000005_508436_509317__.
- 2-phospho-4-(cytidine 5'-diphospho)-2-C-methyl-D-erythritol => 2-C-methyl-D-erythritol 2,4-cyclodiphosphate + CMP in the cytosol. 2-C-methyl-D-erythritol 2,4-cyclodiphosphate synthase (EC 4.6.1.12), encoded by c_000000000008_20002_20508__.
- 2-C-methyl-D-erythritol 2,4-cyclodiphosphate + Nicotinamide adenine dinucleotide - reduced => 1-hydroxy-2-methyl-2-(E)-butenyl 4-diphosphate + H2O + Nicotinamide adenine dinucleotide in the cytosol. 2C-methyl-D-erythritol 2,4 cyclodiphosphate dehydratase, encoded by c_000000000008_32547_33452__.
- 1-hydroxy-2-methyl-2-(E)-butenyl 4-diphosphate + H+ + Nicotinamide adenine dinucleotide - reduced => Dimethylallyl diphosphate + H2O + Nicotinamide adenine dinucleotide in the cytosol. 1-hydroxy-2-methyl-2-(E)-butenyl 4-diphosphate reductase (dmpp) (EC 1.17.1.2), encoded by c_000000000005_115786_118038__.
- Dimethylallyl diphosphate + Isopentenyl diphosphate => Geranyl diphosphate + Diphosphate in the cytosol. Dimethylallyltranstransferase (EC 2.5.1.1), encoded by c_000000000045_152635_153762__ or c_000000000255_56067_57038__.
- Geranyl diphosphate + Isopentenyl diphosphate => Farnesyl diphosphate + Diphosphate in the cytosol. Geranyltranstransferase (EC 2.5.1.10), encoded by c_000000000045_152635_153762__ or c_000000000255_56067_57038__.
- Farnesyl diphosphate + H2O + Protoheme => Heme O C49H56FeN4O5 + Diphosphate in the cytosol. Heme O synthase (EC 2.5.1.-), encoded by c_000000000003_631814_632854__.
- Farnesyl diphosphate + 5 Isopentenyl diphosphate => All-trans-Octaprenyl diphosphate + 5 Diphosphate in the cytosol. Octaprenyl pyrophosphate synthase (EC 2.5.1.90), encoded by c_000000000045_152635_153762__.
- 1,4-Dihydroxy-2-naphthoate + H+ + All-trans-Octaprenyl diphosphate => 2-Demethylmenaquinol 8 + CO2 + Diphosphate in the cytosol. 1,4-dihydroxy-2-naphthoate octaprenyltransferase (EC 2.5.1.74), encoded by c_000000002570_30583_31269__ and c_000000002570_31253_32119__.
- 2-Demethylmenaquinol 8 + S-Adenosyl-L-methionine => S-Adenosyl-L-homocysteine + H+ + Menaquinol 8 in the cytosol. S-adenosylmethione:2-demthylmenaquinole methyltransferase (menaquinone 8) (EC 2.1.1.163), encoded by c_000000000008_325252_326013__.
- Farnesyl diphosphate + 8 Isopentenyl diphosphate + H+ => 8 Diphosphate + Undecaprenyl diphosphate in the cytosol. Undecaprenyl diphosphate synthase (EC 2.5.1.31), encoded by c_000000000087_114564_115364__.
- 1-hydroxy-2-methyl-2-(E)-butenyl 4-diphosphate + H+ + Nicotinamide adenine dinucleotide - reduced => H2O + Isopentenyl diphosphate + Nicotinamide adenine dinucleotide in the cytosol. 1-hydroxy-2-methyl-2-(E)-butenyl 4-diphosphate reductase (ipdp) (EC 1.17.1.2), encoded by c_000000000005_115786_118038__.
- ATP + L-Cysteine + 1-deoxy-D-xylulose 5-phosphate + L-Tyrosine => 4-Hydroxy-benzyl alcohol + 4-Methyl-5-(2-phosphoethyl)-thiazole + L-Alanine + AMP + CO2 + H2O + H+ + Diphosphate in the cytosol. Thiazole phosphate synthesis, encoded by c_000000000003_533075_533872__ or c_000000000014_454444_455616__.
- 2-Methyl-4-amino-5-hydroxymethylpyrimidine diphosphate + 4-Methyl-5-(2-phosphoethyl)-thiazole + H+ => Diphosphate + Thiamin monophosphate in the cytosol. Thiamine-phosphate diphosphorylase (EC 2.5.1.3), encoded by c_000000000003_531986_533071__ or c_000000000008_87847_88623__.
- ATP + Thiamin monophosphate => ADP + Thiamine diphosphate in the cytosol. Thiamine-phosphate kinase (EC 2.7.4.16), encoded by c_000000000045_276905_277900__.
- L-Alanine + H+ + Pimeloyl-CoA <=> 8-Amino-7-oxononanoate + CO2 + Coenzyme A in the cytosol. 8-amino-7-oxononanoate synthase (EC 2.3.1.47), encoded by c_000000000005_222104_223327__.
- 8-Amino-7-oxononanoate + S-Adenosyl-L-methionine <=> S-Adenosyl-4-methylthio-2-oxobutanoate + 7,8-Diaminononanoate in the cytosol. Adenosylmethionine-8-amino-7-oxononanoate transaminase (EC 2.6.1.62), encoded by c_000000000014_203314_204711__.
- ATP + CO2 + 7,8-Diaminononanoate => ADP + Dethiobiotin + 3 H+ + Phosphate in the cytosol. Dethiobiotin synthase (EC 6.3.3.3), encoded by c_000000000014_202625_203350__.
- Dethiobiotin + 2 Sulfur <=> Biotin + Hydrogen sulfide in the cytosol. Biotin synthase (EC 2.8.1.6), encoded by c_000000000008_362100_362621__.
- S-Adenosyl-L-methionine + Dethiobiotin + Sulfur => Biotin + 5'-Deoxyadenosine + H+ + L-Methionine in the cytosol. Biotin synthase (EC 2.8.1.6), encoded by c_000000000008_362100_362621__.
- 5'-Deoxyadenosine + H2O => 5'-deoxyribose + Adenine in the cytosol. 5'-deoxyadenosine nuclosidase, no gene assigned.
- H2O + Pyridoxal 5'-phosphate => Phosphate + Pyridoxal in the cytosol. Pyridoxal 5-phosphate phosphatase (EC 3.1.3.74), encoded by c_000000000627_100793_101584__.
- Chorismate + L-Glutamine => 4-amino-4-deoxychorismate + L-Glutamate in the cytosol. 4-amino-4-deoxychorismate synthase (EC 2.6.1.85), encoded by c_000000000003_650031_650600__ or c_000000000627_1410_3278__.
- 4-amino-4-deoxychorismate => 4-Aminobenzoate + H+ + Pyruvate in the cytosol. 4-aminobenzoate synthase (EC 4.1.3.38), encoded by c_000000000627_1410_3278__ or c_000000002809_28196_29263__.
- 4-Aminobenzoate + 6-hydroxymethyl-dihydropterin pyrophosphate => Dihydropteroate + Diphosphate in the cytosol. Dihydropteroate synthase (EC 2.5.1.15), encoded by c_000000000003_355678_356571__.
- ATP + Dihydropteroate + L-Glutamate => ADP + 7,8-Dihydrofolate + H+ + Phosphate in the cytosol. Dihydrofolate synthase (EC 6.3.2.12, 6.3.2.17), encoded by c_000000000003_145254_146618__.
- 7,8-Dihydrofolate + H+ + Nicotinamide adenine dinucleotide phosphate - reduced <=> Nicotinamide adenine dinucleotide phosphate + 5,6,7,8-Tetrahydrofolate in the cytosol. Dihydrofolate reductase (EC 1.5.1.3), encoded by c_000000000003_355678_356571__ or c_000000000045_213563_214339__.
- ATP + L-Glutamate + TRNA (Glu) => AMP + L-Glutamyl-tRNA(Glu) + Diphosphate in the cytosol. Glutamyl-tRNA synthetase (EC 6.1.1.17, 6.1.1.24), encoded by c_000000002570_32161_33618__.
- L-Glutamyl-tRNA(Glu) + H+ + Nicotinamide adenine dinucleotide phosphate - reduced => L-Glutamate 1-semialdehyde + Nicotinamide adenine dinucleotide phosphate + TRNA (Glu) in the cytosol. Glutamyl-tRNA reductase (EC 1.2.1.70), encoded by c_000000000014_395011_396327__.
- L-Glutamate 1-semialdehyde <=> 5-Amino-4-oxopentanoate in the cytosol. Glutamate-1-semialdehyde aminotransferase (EC 5.4.3.8), encoded by c_000000000014_168195_169481__.
- 2 5-Amino-4-oxopentanoate => 2 H2O + H+ + Porphobilinogen in the cytosol. Porphobilinogen synthase (EC 4.2.1.24), encoded by c_000000000003_735087_736064__.
- H2O + 4 Porphobilinogen => Hydroxymethylbilane + 4 Ammonium in the cytosol. Hydroxymethylbilane synthase (EC 2.5.1.61, 4.3.1.8), encoded by c_000000000014_401381_402328__.
- Hydroxymethylbilane => H2O + Uroporphyrinogen III in the cytosol. Uroporphyrinogen-III synthase (EC 4.2.1.75), encoded by c_000000000008_65339_66925__.
- 2 S-Adenosyl-L-methionine + Uroporphyrinogen III => 2 S-Adenosyl-L-homocysteine + Dihydrosirohydrochlorin + H+ in the cytosol. Uroporphyrinogen methyltransferase (EC 2.1.1.107), encoded by c_000000000005_623055_623762__ or c_000000000008_65339_66925__.
- Dihydrosirohydrochlorin + Nicotinamide adenine dinucleotide => H+ + Nicotinamide adenine dinucleotide - reduced + Sirohydrochlorin in the cytosol. Sirohydrochlorin dehydrogenase (NAD) (EC 1.3.1.76), encoded by c_000000000005_623055_623762__.
- Fe2+ + Sirohydrochlorin => 3 H+ + Siroheme in the cytosol. Sirohydrochlorin ferrochelatase (EC 4.99.1.4), encoded by c_000000000005_623055_623762__.
- 4 H+ + Uroporphyrinogen III => 4 CO2 + Coproporphyrinogen III in the cytosol. Uroporphyrinogen decarboxylase (uroporphyrinogen III) (EC 4.1.1.37), encoded by c_000000000014_396340_397428__.
- Coproporphyrinogen III + 2 H+ + O2 => 2 CO2 + 2 H2O + Protoporphyrinogen IX in the cytosol. Coproporphyrinogen oxidase (O2 required) (EC 1.3.3.3), encoded by c_000000000005_696107_697444__ or c_000000000008_411219_412445__ or c_000000000014_397397_398806__ or c_000000000014_568128_569483__.
- 1.5 O2 + Protoporphyrinogen IX => 3 H2O + Protoporphyrin in the cytosol. Protoporphyrinogen oxidase (aerobic) (EC 1.3.3.4), encoded by c_000000000008_37917_38777__.
- Fe2+ + Protoporphyrin => 2 H+ + Protoheme in the cytosol. Ferrochelatase (EC 4.99.1.1), no gene assigned.
- 2 S-Adenosyl-L-methionine + Coproporphyrinogen III => 2 CO2 + 2 5'-Deoxyadenosine + 2 L-Methionine + Protoporphyrinogen IX in the cytosol. Oxygen Independent coproporphyrinogen-III oxidase (EC 1.3.98.3, 1.3.99.22), encoded by c_000000000005_696107_697444__ or c_000000000008_411219_412445__ or c_000000000014_397397_398806__.
- 2-Demethylmenaquinone 8 + S-Adenosyl-L-methionine => S-Adenosyl-L-homocysteine + H+ + Menaquinone 8 in the cytosol. S-adenosylmethione:2-demethylmenaquinone methyltransferase, encoded by c_000000000008_325252_326013__.
- L-Aspartate + Menaquinone 8 => H+ + Iminoaspartate + Menaquinol 8 in the cytosol. L-aspartate oxidase, encoded by c_000000000087_66579_68216__.
- Dihydroxyacetone phosphate + Iminoaspartate => 2 H2O + Phosphate + Quinolinate in the cytosol. Quinolinate synthase (EC 2.5.1.72), encoded by c_000000000008_90191_91267__.
- 2 H+ + 5-Phospho-alpha-D-ribose 1-diphosphate + Quinolinate => CO2 + Nicotinate D-ribonucleotide + Diphosphate in the cytosol. Nicotinate-nucleotide diphosphorylase (carboxylating) (EC 2.4.2.19), encoded by c_000000000321_102232_103215__.
- 5-amino-1-(5-phospho-D-ribosyl)imidazole + H2O + Nicotinamide adenine dinucleotide => 4-Amino-2-methyl-5-phosphomethylpyrimidine + 2 Formate + 3 H+ + Nicotinamide adenine dinucleotide - reduced in the cytosol. 4-amino-2-methyl-5-phosphomethylpyrimidine synthetase, encoded by c_000000000008_50810_52249__.
- 4-Amino-2-methyl-5-phosphomethylpyrimidine + ATP => 2-Methyl-4-amino-5-hydroxymethylpyrimidine diphosphate + ADP in the cytosol. Phosphomethylpyrimidine kinase (EC 2.7.4.7), encoded by c_000000000008_87847_88623__.
- L-Aspartate + H+ => Beta-Alanine + CO2 in the cytosol. Aspartate 1-decarboxylase (EC 4.1.1.11, 4.1.1.15), encoded by c_000000000087_68251_68640__.
- Beta-Alanine + ATP + (R)-Pantoate => AMP + H+ + (R)-Pantothenate + Diphosphate in the cytosol. Pantothenate synthase (EC 6.3.2.1), encoded by c_000000000087_68681_69550__.
- ATP + (R)-Pantothenate => D-4'-Phosphopantothenate + ADP + H+ in the cytosol. Pantothenate kinase (EC 2.7.1.33), encoded by c_000000000008_409638_410402__.
- D-4'-Phosphopantothenate + CTP + L-Cysteine => N-((R)-4-Phosphopantothenoyl)-L-cysteine + CMP + H+ + Diphosphate in the cytosol. Phosphopantothenate-cysteine ligase (EC 6.3.2.5), encoded by c_000000000003_643733_644281__.
- N-((R)-4-Phosphopantothenoyl)-L-cysteine + H+ => CO2 + Pantetheine 4'-phosphate in the cytosol. Phosphopantothenoylcysteine decarboxylase (EC 4.1.1.36), encoded by c_000000000003_643733_644281__.
- ATP + H+ + Pantetheine 4'-phosphate => Dephospho-CoA + Diphosphate in the cytosol. Pantetheine-phosphate adenylyltransferase (EC 2.7.7.3), encoded by c_000000000005_305284_305790__.
- ATP + Dephospho-CoA => ADP + Coenzyme A + H+ in the cytosol. Dephospho-CoA kinase (EC 2.7.1.24), encoded by c_000000000005_640826_641497__.
- L-Aspartate + Ubiquinone-8 => H+ + Iminoaspartate + Ubiquinol-8 in the cytosol. L-aspartate oxidase, encoded by c_000000000087_66579_68216__.
- L-Aspartate + Fumarate => H+ + Iminoaspartate + Succinate in the cytosol. L-aspartate oxidase (EC 1.5.99), encoded by c_000000000087_66579_68216__.
- L-Aspartate + O2 => Hydrogen peroxide + H+ + Iminoaspartate in the cytosol. L-aspartate oxidase (EC 1.4.3.16), encoded by c_000000000087_66579_68216__.
- ATP + Coenzyme A + Pimelate => AMP + Pimeloyl-CoA + Diphosphate in the cytosol. 6-carboxyhexanoate-CoA ligase (EC 6.2.1.14), no gene assigned.
- D-Ribulose 5-phosphate => 3,4-dihydroxy-2-butanone 4-phosphate + Formate in the cytosol. 3,4-Dihydroxy-2-butanone-4-phosphate synthase (EC 4.1.99.12), encoded by c_000000000005_564139_565329__.
- 4-(1-D-Ribitylamino)-5-aminouracil + 3,4-dihydroxy-2-butanone 4-phosphate => 6,7-Dimethyl-8-(1-D-ribityl)lumazine + 2 H2O + Phosphate in the cytosol. Riboflavin synthase (EC 2.5.1.78, 2.5.1.9), encoded by c_000000000005_563447_564094__ or c_000000000005_565388_565852__ or (c_000000000005_563447_564094__ and c_000000000005_565388_565852__).
- 2 6,7-Dimethyl-8-(1-D-ribityl)lumazine => 4-(1-D-Ribitylamino)-5-aminouracil + Riboflavin C17H20N4O6 in the cytosol. Riboflavin synthase (EC 2.5.1.9), encoded by c_000000000005_563447_564094__ or c_000000000005_565388_565852__ or (c_000000000005_563447_564094__ and c_000000000005_565388_565852__).
- Dihydroneopterin <=> 6-hydroxymethyl dihydropterin + Glycolaldehyde in the cytosol. Dihydroneopterin aldolase reversible (EC 4.1.2.25), no gene assigned.
- 6-hydroxymethyl dihydropterin + ATP => 6-hydroxymethyl-dihydropterin pyrophosphate + AMP + H+ in the cytosol. 6-hydroxymethyl-dihydropterin pyrophosphokinase (EC 2.7.6.3), encoded by c_000000000255_189272_189808__.
- D-Erythrose 4-phosphate + H2O + Nicotinamide adenine dinucleotide <=> 4-Phospho-D-erythronate + 2 H+ + Nicotinamide adenine dinucleotide - reduced in the cytosol. Erythrose 4-phosphate dehydrogenase (EC 1.2.1.72), encoded by c_000000000005_251780_252775__.
- 4-Phospho-D-erythronate + Nicotinamide adenine dinucleotide <=> H+ + Nicotinamide adenine dinucleotide - reduced + 2-Oxo-3-hydroxy-4-phosphobutanoate in the cytosol. Erythronate 4-phosphate (4per) dehydrogenase (EC 1.1.1.290), no gene assigned.
- ATP + FMN C17H19N4O9P + H+ => Flavin adenine dinucleotide oxidized + Diphosphate in the cytosol. FMN adenylyltransferase (EC 2.7.7.2), no gene assigned.
- FMN C17H19N4O9P + H+ + Nicotinamide adenine dinucleotide - reduced => Reduced FMN + Nicotinamide adenine dinucleotide in the cytosol. FMN reductase (EC 1.5.1.-, 1.5.1.36, 1.5.1.39, 1.5.1.41, 1.5.1.42), encoded by c_000000000045_173935_174756__.
- ATP + GDP => AMP + H+ + Guanosine 3',5'-bis(diphosphate) in the cytosol. GDP diphosphokinase (EC 2.7.6.5), encoded by c_000000000014_322930_325236__.
- H2O + Guanosine 3',5'-bis(diphosphate) => GDP + Diphosphate in the cytosol. Guanosine-3',5'-bis(diphosphate) 3'-diphosphatase (EC 3.1.7.2), encoded by c_000000000014_322930_325236__ or c_000000000255_184189_185007__.
- Reduced glutathione + H2O => Cys Gly + L-Glutamate in the periplasm. Glutathione hydralase (periplasmic) (EC 3.4.19.13), encoded by c_000000000008_148118_149818__.
- GTP + H2O => 2-Amino-4-hydroxy-6-(erythro-1,2,3-trihydroxypropyl)dihydropteridine triphosphate + Formate + H+ in the cytosol. GTP cyclohydrolase I (EC 3.5.4.16), encoded by c_000000000005_265862_266476__.
- GTP + 3 H2O => 2,5-Diamino-6-(ribosylamino)-4-(3H)-pyrimidinone 5'-phosphate + Formate + 2 H+ + Diphosphate in the cytosol. GTP cyclohydrolase II (25drapp) (EC 3.5.4.25), encoded by c_000000000005_564139_565329__.
- 2,5-Diamino-6-(ribosylamino)-4-(3H)-pyrimidinone 5'-phosphate + H2O + H+ => 5-Amino-6-(5'-phosphoribosylamino)uracil + Ammonium in the cytosol. Diaminohydroxyphosphoribosylaminopryrimidine deaminase (25drapp) (EC 3.5.4.26), encoded by c_000000000005_562264_563382__.
- 5-Amino-6-(5'-phosphoribosylamino)uracil + H+ + Nicotinamide adenine dinucleotide phosphate - reduced => 5-Amino-6-(5'-phosphoribitylamino)uracil + Nicotinamide adenine dinucleotide phosphate in the cytosol. 5-amino-6-(5-phosphoribosylamino)uracil reductase (EC 1.1.1.193), encoded by c_000000000005_562264_563382__.
- 5-Amino-6-(5'-phosphoribitylamino)uracil + H2O => 4-(1-D-Ribitylamino)-5-aminouracil + Phosphate in the cytosol. Pyrimidine phosphatase (EC 3.1.3.-, 3.1.3.104), no gene assigned.
- ATP + GTP => AMP + Guanosine 3'-diphosphate 5'-triphosphate + H+ in the cytosol. GTP diphosphokinase (EC 2.7.6.5), encoded by c_000000000014_322930_325236__.
- Guanosine 3'-diphosphate 5'-triphosphate + H2O => GTP + Diphosphate in the cytosol. Guanosine 3'-diphosphate 5'-triphosphate 3'-diphosphatase (EC 3.1.7.2), encoded by c_000000000255_184189_185007__.
- 4-Methyl-5-(2-hydroxyethyl)-thiazole + ATP => 4-Methyl-5-(2-phosphoethyl)-thiazole + ADP + H+ in the cytosol. Hydroxyethylthiazole kinase (EC 2.7.1.50), no gene assigned.
- 4-Amino-5-hydroxymethyl-2-methylpyrimidine + ATP => 4-Amino-2-methyl-5-phosphomethylpyrimidine + ADP + H+ in the cytosol. Hydroxymethylpyrimidine kinase (ATP) (EC 2.7.1.49), encoded by c_000000000008_87847_88623__.
- Chorismate <=> Isochorismate in the cytosol. Isochorismate synthase (EC 5.4.4.2), no gene assigned.
- H2O + Isochorismate => 2,3-Dihydro-2,3-dihydroxybenzoate + Pyruvate in the cytosol. Isochorismatase (EC 3.3.2.1), no gene assigned.
- 2,3-Dihydro-2,3-dihydroxybenzoate + Nicotinamide adenine dinucleotide <=> 2,3-Dihydroxybenzoate + H+ + Nicotinamide adenine dinucleotide - reduced in the cytosol. 2,3-dihydro-2,3-dihydroxybenzoate dehydrogenase (EC 1.3.1.28), encoded by c_000000000005_301290_302039__.
- ATP + L-Threonine => ADP + H+ + L-Threonine O-3-phosphate in the cytosol. L threonine kinase (EC 2.7.1.177), encoded by c_000000000003_527152_528975__.
- 3-Methyl-2-oxobutanoate + H2O + 5,10-Methylenetetrahydrofolate => 2-Dehydropantoate + 5,6,7,8-Tetrahydrofolate in the cytosol. 3-methyl-2-oxobutanoate hydroxymethyltransferase (EC 2.1.2.11), encoded by c_000000000087_69566_70501__.
- 2-Dehydropantoate + H+ + Nicotinamide adenine dinucleotide phosphate - reduced => Nicotinamide adenine dinucleotide phosphate + (R)-Pantoate in the cytosol. 2-dehydropantoate 2-reductase (EC 1.1.1.169), encoded by c_000000000003_70696_71691__ or c_000000000003_886295_887254__.
- H2O + Nicotinamide adenine dinucleotide => AMP + 2 H+ + NMN in the cytosol. NAD diphosphatase (EC 3.6.1.22, 3.6.1.9), encoded by c_000000000045_147129_149153__.
- ATP + H+ + NMN => Nicotinamide adenine dinucleotide + Diphosphate in the cytosol. Nicotinamide-nucleotide adenylyltransferase (EC 2.7.7.1, 2.7.7.18), encoded by c_000000000008_305630_306274__.
- H2O + NMN => Ammonium + Nicotinate D-ribonucleotide in the cytosol. Nicotinamide-nucleotide amidase (EC 3.5.1.42), encoded by c_000000000087_148081_149358__.
- ATP + Nicotinamide adenine dinucleotide => ADP + H+ + Nicotinamide adenine dinucleotide phosphate in the cytosol. NAD kinase (EC 2.7.1.23), encoded by c_000000000321_173096_174004__.
- ATP + Deamino-NAD+ + Ammonium => AMP + H+ + Nicotinamide adenine dinucleotide + Diphosphate in the cytosol. NAD synthase (nh3) (EC 6.3.1.5, 6.3.5.1), encoded by c_000000000008_30102_31895__.
- H2O + Nicotinamide => Nicotinate + Ammonium in the cytosol. Nicotinamidase (EC 3.5.1.19), encoded by c_000000000008_587841_588425__.
- O-Succinylbenzoyl-CoA => Coenzyme A + 1,4-Dihydroxy-2-naphthoate in the cytosol. Naphthoate synthase (EC 4.1.3.36), no gene assigned.
- S-Adenosyl-L-methionine + Nicotinamide adenine dinucleotide phosphate - reduced + L-Tyrosine => P-Cresol + 5'-Deoxyadenosine + Dehydroglycine + H+ + L-Methionine + Nicotinamide adenine dinucleotide phosphate in the cytosol. Tyrosine lyase (EC 4.1.99.19), encoded by c_000000000003_533075_533872__.

Subsystem: Cofactor and Prosthetic Group Biosynthesis